Model Exported from COBRA Toolbox (duartetorreserick/Genome-scale_metabolic_reconstruction): Reactions with no subsystem (part 1 of 3)
Organism: an organism or community that the file does not name
318 reactions and 411 genes.

reaction | equation | compartment | EC | gene rule | PMID
RXN-17121 | a [protein]-L-arginine + 2 S-adenosyl-L-methionine -> a [protein]-Nomega,Nomega-dimethyl-L-arginine + 2 S-adenosyl-L-homocysteine + 2 H+ | cytosol | 2.1.1.319 | G_PHVUL.002G105300 [PHVUL.002G105300] or G_PHVUL.004G172200 [PHVUL.004G172200] or G_PHVUL.005G024700 [PHVUL.005G024700] or G_PHVUL.009G198900 [PHVUL.009G198900] or G_PHVUL.009G099900 [PHVUL.009G099900] or G_PHVUL.009G248200 [PHVUL.009G248200] or G_PHVUL.003G001000 [PHVUL.003G001000] or G_PHVUL.003G105500 [PHVUL.003G105500] | -
RXN-16889 | a [protein]-L-arginine + S-adenosyl-L-methionine <-> S-adenosyl-L-homocysteine + H+ + a [protein]-Nomega-methyl-L-arginine | cytosol | 2.1.1.321 | G_PHVUL.011G027550 [PHVUL.011G027550] or G_PHVUL.006G006200 [PHVUL.006G006200] or G_PHVUL.003G105500 [PHVUL.003G105500] or G_PHVUL.003G001000 [PHVUL.003G001000] or G_PHVUL.009G248200 [PHVUL.009G248200] or G_PHVUL.009G099900 [PHVUL.009G099900] or G_PHVUL.009G198900 [PHVUL.009G198900] or G_PHVUL.005G024700 [PHVUL.005G024700] or G_PHVUL.004G172200 [PHVUL.004G172200] or G_PHVUL.002G105300 [PHVUL.002G105300] | -
RXN-16892 | S-adenosyl-L-methionine + a [protein]-Nomega-methyl-L-arginine <-> S-adenosyl-L-homocysteine + H+ + a [protein]-Nomega,N'omega-dimethyl-L-arginine | cytosol | - | G_PHVUL.009G099900 [PHVUL.009G099900] or G_PHVUL.011G027550 [PHVUL.011G027550] or G_PHVUL.006G006200 [PHVUL.006G006200] | -
RXN-16891 | S-adenosyl-L-methionine + a [protein]-Nomega-methyl-L-arginine <-> a [protein]-Nomega,Nomega-dimethyl-L-arginine + S-adenosyl-L-homocysteine + H+ | cytosol | - | G_PHVUL.003G105500 [PHVUL.003G105500] or G_PHVUL.003G001000 [PHVUL.003G001000] or G_PHVUL.009G248200 [PHVUL.009G248200] or G_PHVUL.009G099900 [PHVUL.009G099900] or G_PHVUL.009G198900 [PHVUL.009G198900] or G_PHVUL.005G024700 [PHVUL.005G024700] or G_PHVUL.004G172200 [PHVUL.004G172200] or G_PHVUL.002G105300 [PHVUL.002G105300] | -
L-galactonolactone dehydrogenase | L-galactono-1,4-lactone + 4 an oxidized c-type cytochrome <-> 4 H+ + 4 a reduced c-type cytochrome + L-dehydro-ascorbate | cytosol | 1.3.2.3 | G_PHVUL.007G247900 [PHVUL.007G247900] | -
RXN-13183-CPD-330/Cytochromes-C554-Ox//L-DEHYDRO-ASCORBATE/Cytochromes-C554-Red/PROTON.77. | L-galactono-1,4-lactone + 4 an oxidized cytochrome c554 <-> 4 H+ + L-dehydro-ascorbate + 4 a reduced cytochrome c554 | cytosol | - | G_PHVUL.007G247900 [PHVUL.007G247900] | -
D-LACTATE-DEHYDROGENASE-CYTOCHROME-RXN-D-LACTATE/Cytochromes-C554-Ox//PYRUVATE/Cytochromes-C554-Red/PROTON.68. | 2 an oxidized cytochrome c554 + (R)-lactate <-> 2 H+ + pyruvate + 2 a reduced cytochrome c554 | cytosol | - | G_PHVUL.001G199000 [PHVUL.001G199000] | -
D-LACTATE-DEHYDROGENASE-CYTOCHROME-RXN-D-LACTATE/Oxidized-CycA1-cytochromes//PYRUVATE/Reduced-CycA1-cytochromes/PROTON.80. | (R)-lactate + 2 an oxidized CycA1 cytochrome <-> 2 H+ + pyruvate + 2 a reduced CycA1 cytochrome | cytosol | - | G_PHVUL.001G199000 [PHVUL.001G199000] | -
ORNITHINE--OXO-ACID-AMINOTRANSFERASE-RXN-L-ORNITHINE/PYRUVATE//L-ALPHA-ALANINE/L-GLUTAMATE_GAMMA-SEMIALDEHYDE.69. | pyruvate + L-ornithine <-> L-glutamate-5-semialdehyde + L-alanine | cytosol | - | G_PHVUL.002G180400 [PHVUL.002G180400] | -
ORNITHINE--OXO-ACID-AMINOTRANSFERASE-RXN-L-ORNITHINE/2-KETO-6-AMINO-CAPROATE//LYS/L-GLUTAMATE_GAMMA-SEMIALDEHYDE.72. | L-ornithine + 6-amino-2-oxohexanoate <-> L-glutamate-5-semialdehyde + L-lysine | cytosol | - | G_PHVUL.002G180400 [PHVUL.002G180400] | -
ORNITHINE--OXO-ACID-AMINOTRANSFERASE-RXN-L-ORNITHINE/CPD-479//MET/L-GLUTAMATE_GAMMA-SEMIALDEHYDE.56. | L-ornithine + 4-(methylsulfanyl)-2-oxobutanoate <-> L-glutamate-5-semialdehyde + L-methionine | cytosol | - | G_PHVUL.002G180400 [PHVUL.002G180400] | -
ORNITHINE--OXO-ACID-AMINOTRANSFERASE-RXN-L-ORNITHINE/PHENYL-PYRUVATE//PHE/L-GLUTAMATE_GAMMA-SEMIALDEHYDE.64. | L-ornithine + 3-phenyl-2-oxopropanoate <-> L-glutamate-5-semialdehyde + L-phenylalanine | cytosol | - | G_PHVUL.002G180400 [PHVUL.002G180400] | -
ORNITHINE--OXO-ACID-AMINOTRANSFERASE-RXN-L-ORNITHINE/2-KETOGLUTARATE//GLT/L-GLUTAMATE_GAMMA-SEMIALDEHYDE.64. | 2-oxoglutarate + L-ornithine <-> L-glutamate + L-glutamate-5-semialdehyde | cytosol | - | G_PHVUL.002G180400 [PHVUL.002G180400] | -
RXN-12878 | H2O + L-glutamate + 2 an oxidized ferredoxin [iron-sulfur] cluster <-> 2 H+ + ammonium + 2-oxoglutarate + 2 a reduced ferredoxin [iron-sulfur] cluster | cytosol | - | G_PHVUL.001G123900 [PHVUL.001G123900] | -
RXN-16837 | H+ + NADH + 2 NADP+ + 2 a reduced ferredoxin [iron-sulfur] cluster <-> NAD+ + 2 NADPH + 2 an oxidized ferredoxin [iron-sulfur] cluster | cytosol | 1.6.1.4 | G_PHVUL.003G072700 [PHVUL.003G072700] | -
RXN-9944 | 2 H+ + 2 a reduced ferredoxin [iron-sulfur] cluster + an oxidized thioredoxin -> 2 an oxidized ferredoxin [iron-sulfur] cluster + a reduced thioredoxin | cytosol | 1.8.7.2 | G_PHVUL.004G020500 [PHVUL.004G020500] or G_PHVUL.004G000400 [PHVUL.004G000400] | -
1.8.4.14-RXN | H2O + L-methionine + an oxidized thioredoxin <-> L-methionine-(R)-S-oxide + a reduced thioredoxin | cytosol | 1.8.4.14 | G_PHVUL.011G173000 [PHVUL.011G173000] | -
zeaxanthin epoxidase | 4 H+ + 2 oxygen + 4 a reduced ferredoxin [iron-sulfur] cluster + zeaxanthin -> 2 H2O + violaxanthin + 4 an oxidized ferredoxin [iron-sulfur] cluster | cytosol | 1.14.15.21 | G_PHVUL.002G018700 [PHVUL.002G018700] or G_PHVUL.L004437 [PHVUL.L004437] or G_PHVUL.011G214600 [PHVUL.011G214600] or G_PHVUL.003G243800 [PHVUL.003G243800] | -
violaxanthin de-epoxidase | 2 H+ + violaxanthin + 2 L-ascorbate <-> 2 H2O + 2 L-dehydro-ascorbate + zeaxanthin | cytosol | 1.23.5.1 | G_PHVUL.002G265800 [PHVUL.002G265800] or G_PHVUL.006G108200 [PHVUL.006G108200] | -
RXN-13183-CPD-330/Oxidized-cytochromes-C4//L-DEHYDRO-ASCORBATE/Reduced-cytochromes-C4/PROTON.83. | L-galactono-1,4-lactone + 4 an oxidized cytochrome c4 <-> 4 H+ + L-dehydro-ascorbate + 4 a reduced cytochrome c4 | cytosol | - | G_PHVUL.007G247900 [PHVUL.007G247900] | -
RXN-13183-CPD-330/Oxidized-CycA1-cytochromes//L-DEHYDRO-ASCORBATE/Reduced-CycA1-cytochromes/PROTON.89. | L-galactono-1,4-lactone + 4 an oxidized CycA1 cytochrome <-> 4 H+ + L-dehydro-ascorbate + 4 a reduced CycA1 cytochrome | cytosol | - | G_PHVUL.007G247900 [PHVUL.007G247900] | -
D-LACTATE-DEHYDROGENASE-CYTOCHROME-RXN-D-LACTATE/Oxidized-cytochromes-C4//PYRUVATE/Reduced-cytochromes-C4/PROTON.74. | (R)-lactate + 2 an oxidized cytochrome c4 <-> 2 H+ + pyruvate + 2 a reduced cytochrome c4 | cytosol | - | G_PHVUL.001G199000 [PHVUL.001G199000] | -
_1.18.1.2-RXN | NADP+ + 2 a reduced ferredoxin [iron-sulfur] cluster + H+ -> NADPH + 2 an oxidized ferredoxin [iron-sulfur] cluster | cytosol | - | - | -
2OXOGLUTDECARB-RXN | H+ + 2-oxoglutarate + a [2-oxoglutarate dehydrogenase E2 protein] N6-lipoyl-L-lysine -> CO2 + a [2-oxoglutarate dehydrogenase E2 protein] N6-S-succinyldihydrolipoyl-L-lysine | cytosol | 1.2.4.2 | G_PHVUL.008G014400 [PHVUL.008G014400] or G_PHVUL.007G011400 [PHVUL.007G011400] | -
Biomass | 1420.46 H2O + 2.69447 ATP + 55.6881 beta-D-fructofuranose + 80.2328 sucrose + 85.753 L-glutamate + 1400 N-methylethanolamine phosphate + 44.967 beta-D-glucopyranose + 2.69447 GTP + 56.8168 GDP-beta-L-galactose + 9.24734 citrate + 22.7417 palmitate + 10.904 stearate + 1059.91 L-asparagine + 9.24497 L-valine + 3.27096 L-aspartate + 12.8692 glycine + 16.4207 (S)-malate + 2.69447 L-glutamine + 7.69693 L-phenylalanine + 2.67899 L-isoleucine + 19.0645 oleate + 10.4071 succinate + 21.0336 myo-inositol + 2.88841 L-proline + 5.73563 5-oxo-L-proline + 9.28434 L-serine + 4.5836 L-threonine + 66.5721 linoleate -> 774.167 H+ + 32.4465 diphosphate + 56.8168 GDP | cytosol | - | - | -
ORNITHINE--OXO-ACID-AMINOTRANSFERASE-RXN-L-ORNITHINE/2-KETO-ISOVALERATE//VAL/L-GLUTAMATE_GAMMA-SEMIALDEHYDE.67. | L-ornithine + 3-methyl-2-oxobutanoate <-> L-glutamate-5-semialdehyde + L-valine | cytosol | - | G_PHVUL.002G180400 [PHVUL.002G180400] | -
ORNITHINE--OXO-ACID-AMINOTRANSFERASE-RXN-L-ORNITHINE/2-KETO-GLUTARAMATE//GLN/L-GLUTAMATE_GAMMA-SEMIALDEHYDE.67. | L-ornithine + 2-oxoglutaramate <-> L-glutamate-5-semialdehyde + L-glutamine | cytosol | - | G_PHVUL.002G180400 [PHVUL.002G180400] | -
ORNITHINE--OXO-ACID-AMINOTRANSFERASE-RXN-L-ORNITHINE/P-HYDROXY-PHENYLPYRUVATE//TYR/L-GLUTAMATE_GAMMA-SEMIALDEHYDE.73. | L-ornithine + 3-(4-hydroxyphenyl)pyruvate <-> L-tyrosine + L-glutamate-5-semialdehyde | cytosol | - | G_PHVUL.002G180400 [PHVUL.002G180400] | -
ORNITHINE--OXO-ACID-AMINOTRANSFERASE-RXN-L-ORNITHINE/GLYOX//GLY/L-GLUTAMATE_GAMMA-SEMIALDEHYDE.54. | L-ornithine + glyoxylate <-> L-glutamate-5-semialdehyde + glycine | cytosol | - | G_PHVUL.002G180400 [PHVUL.002G180400] | -
4-aminobutanoate:glyoxylate aminotransferase | 4-aminobutanoate + glyoxylate <-> succinate semialdehyde + glycine | cytosol | 2.6.1.96 | G_PHVUL.011G024300 [PHVUL.011G024300] | -
RXN0-7188 | L-methionine + hydrogen peroxide -> H2O + L-methionine-(R)-S-oxide | cytosol | - | - | -
ATP:1D-myo-inositol-1,4,5-trisphosphate 3,6-phosphotransferase | 2 ATP + D-myo-inositol (1,4,5)-trisphosphate <-> 2 H+ + 2 ADP + D-myo-inositol 1,3,4,5,6-pentakisphosphate | cytosol | 2.7.1.151 | G_PHVUL.011G214900 [PHVUL.011G214900] | -
RXN-14014-DELTA1-PIPERIDEINE-2-6-DICARBOXYLATE/NAD/WATER//CPD-14443/NADH/PROTON.70. | H+ + NADH + (2S,4S)-4-hydroxy-2,3,4,5-tetrahydrodipicolinate -> H2O + NAD+ + (S)-2,3,4,5-tetrahydrodipicolinate | cytosol | - | G_PHVUL.010G108900 [PHVUL.010G108900] or G_PHVUL.007G066600 [PHVUL.007G066600] or G_PHVUL.001G003100 [PHVUL.001G003100] | -
GLUCOSE-1-PHOSPHAT-RXN-GLC-1-P/WATER//ALPHA-GLUCOSE/Pi.32. | H2O + alpha-D-glucopyranose 1-phosphate -> phosphate + alpha-D-glucopyranose | cytosol | - | G_PHVUL.002G004200 [PHVUL.002G004200] or G_PHVUL.002G004300 [PHVUL.002G004300] or G_PHVUL.001G078300 [PHVUL.001G078300] or G_PHVUL.009G221900 [PHVUL.009G221900] or G_PHVUL.009G169900 [PHVUL.009G169900] or G_PHVUL.003G126200 [PHVUL.003G126200] | -
RXN-13470-CPD-14461/WATER//CPD-8097/ALPHA-GLUCOSE.40. | H2O + esculin <-> alpha-D-glucopyranose + esculetin | cytosol | - | - | -
GLUCOKIN-RXN-ALPHA-GLUCOSE/ATP//GLC-6-P/ADP/PROTON.38. | ATP + alpha-D-glucopyranose -> H+ + ADP + beta-D-glucose 6-phosphate | cytosol | - | G_PHVUL.003G231300 [PHVUL.003G231300] or G_PHVUL.011G023700 [PHVUL.011G023700] or G_PHVUL.001G007000 [PHVUL.001G007000] or G_PHVUL.002G034000 [PHVUL.002G034000] | -
RXN66-526-GLC-6-P/WATER//ALPHA-GLUCOSE/Pi.32. | H2O + beta-D-glucose 6-phosphate -> phosphate + alpha-D-glucopyranose | cytosol | - | G_PHVUL.002G004200 [PHVUL.002G004200] or G_PHVUL.002G004300 [PHVUL.002G004300] or G_PHVUL.001G078300 [PHVUL.001G078300] or G_PHVUL.009G221900 [PHVUL.009G221900] or G_PHVUL.009G169900 [PHVUL.009G169900] or G_PHVUL.003G126200 [PHVUL.003G126200] | -
GLUCOKIN-RXN-ALPHA-GLUCOSE/ATP//ALPHA-GLC-6-P/ADP/PROTON.44. | ATP + alpha-D-glucopyranose -> H+ + ADP + alpha-D-glucose 6-phosphate | cytosol | - | G_PHVUL.003G231300 [PHVUL.003G231300] or G_PHVUL.011G023700 [PHVUL.011G023700] or G_PHVUL.001G007000 [PHVUL.001G007000] or G_PHVUL.002G034000 [PHVUL.002G034000] | -
RXN66-526-ALPHA-GLC-6-P/WATER//ALPHA-GLUCOSE/Pi.38. | H2O + alpha-D-glucose 6-phosphate -> phosphate + alpha-D-glucopyranose | cytosol | - | G_PHVUL.002G004200 [PHVUL.002G004200] or G_PHVUL.002G004300 [PHVUL.002G004300] or G_PHVUL.001G078300 [PHVUL.001G078300] or G_PHVUL.009G221900 [PHVUL.009G221900] or G_PHVUL.009G169900 [PHVUL.009G169900] or G_PHVUL.003G126200 [PHVUL.003G126200] | -
RXN-9603-NDP-alpha-D-glucoses/ALPHA-GLUCOSE//TREHALOSE/Nucleoside-Diphosphates/PROTON.77. | alpha-D-glucopyranose + an NDP-alpha-D-glucose <-> H+ + a nucleoside diphosphate + alpha,alpha-trehalose | cytosol | - | G_PHVUL.009G060600 [PHVUL.009G060600] | -
RXN-6222-NDP-glucoses/BETA-D-FRUCTOSE//Nucleoside-Diphosphates/SUCROSE/PROTON.69. | beta-D-fructofuranose + a nucleoside diphosphate-glucose <-> H+ + a nucleoside diphosphate + sucrose | cytosol | - | G_PHVUL.003G127500 [PHVUL.003G127500] or G_PHVUL.009G223800 [PHVUL.009G223800] or G_PHVUL.009G250800 [PHVUL.009G250800] or G_PHVUL.008G241300 [PHVUL.008G241300] or G_PHVUL.004G142800 [PHVUL.004G142800] or G_PHVUL.001G209600 [PHVUL.001G209600] or G_PHVUL.006G087300 [PHVUL.006G087300] | -
RXN-9603-NDP-alpha-D-glucoses/GLC//TREHALOSE/Nucleoside-Diphosphates/PROTON.67. | beta-D-glucopyranose + an NDP-alpha-D-glucose <-> H+ + a nucleoside diphosphate + alpha,alpha-trehalose | cytosol | - | G_PHVUL.009G060600 [PHVUL.009G060600] | -
RXN-6222-NDP-glucoses/CPD-10723//Nucleoside-Diphosphates/SUCROSE/PROTON.63. | a nucleoside diphosphate-glucose + alpha-D-fructofuranose <-> H+ + a nucleoside diphosphate + sucrose | cytosol | - | G_PHVUL.003G127500 [PHVUL.003G127500] or G_PHVUL.009G223800 [PHVUL.009G223800] or G_PHVUL.009G250800 [PHVUL.009G250800] or G_PHVUL.008G241300 [PHVUL.008G241300] or G_PHVUL.004G142800 [PHVUL.004G142800] or G_PHVUL.001G209600 [PHVUL.001G209600] or G_PHVUL.006G087300 [PHVUL.006G087300] | -
RXN-6222-ADP-D-GLUCOSE/CPD-10723//DGDP/SUCROSE/PROTON.45. | ADP-alpha-D-glucose + alpha-D-fructofuranose <-> H+ + sucrose + dGDP | cytosol | - | G_PHVUL.003G127500 [PHVUL.003G127500] or G_PHVUL.009G223800 [PHVUL.009G223800] or G_PHVUL.009G250800 [PHVUL.009G250800] or G_PHVUL.008G241300 [PHVUL.008G241300] or G_PHVUL.004G142800 [PHVUL.004G142800] or G_PHVUL.001G209600 [PHVUL.001G209600] or G_PHVUL.006G087300 [PHVUL.006G087300] | -
RXN-6222-ADP-D-GLUCOSE/Fructofuranose//DGDP/SUCROSE/PROTON.50. | ADP-alpha-D-glucose + D-fructofuranose <-> H+ + sucrose + dGDP | cytosol | - | G_PHVUL.003G127500 [PHVUL.003G127500] or G_PHVUL.009G223800 [PHVUL.009G223800] or G_PHVUL.009G250800 [PHVUL.009G250800] or G_PHVUL.008G241300 [PHVUL.008G241300] or G_PHVUL.004G142800 [PHVUL.004G142800] or G_PHVUL.001G209600 [PHVUL.001G209600] or G_PHVUL.006G087300 [PHVUL.006G087300] | -
RXN-9603-ADP-D-GLUCOSE/Glucopyranose//TREHALOSE/DGDP/PROTON.51. | D-glucopyranose + ADP-alpha-D-glucose <-> H+ + alpha,alpha-trehalose + dGDP | cytosol | - | G_PHVUL.009G060600 [PHVUL.009G060600] | -
RXN-9603-ADP-D-GLUCOSE/GLC//TREHALOSE/DGDP/PROTON.41. | beta-D-glucopyranose + ADP-alpha-D-glucose <-> H+ + alpha,alpha-trehalose + dGDP | cytosol | - | G_PHVUL.009G060600 [PHVUL.009G060600] | -
RXN-6222-ADP-D-GLUCOSE/BETA-D-FRUCTOSE//DGDP/SUCROSE/PROTON.51. | beta-D-fructofuranose + ADP-alpha-D-glucose <-> H+ + sucrose + dGDP | cytosol | - | G_PHVUL.003G127500 [PHVUL.003G127500] or G_PHVUL.009G223800 [PHVUL.009G223800] or G_PHVUL.009G250800 [PHVUL.009G250800] or G_PHVUL.008G241300 [PHVUL.008G241300] or G_PHVUL.004G142800 [PHVUL.004G142800] or G_PHVUL.001G209600 [PHVUL.001G209600] or G_PHVUL.006G087300 [PHVUL.006G087300] | -
RXN-9603-ADP-D-GLUCOSE/ALPHA-GLUCOSE//TREHALOSE/DGDP/PROTON.51. | alpha-D-glucopyranose + ADP-alpha-D-glucose <-> H+ + alpha,alpha-trehalose + dGDP | cytosol | - | G_PHVUL.009G060600 [PHVUL.009G060600] | -
RXN-9613-CPD-12575/GLC//TREHALOSE/UDP/PROTON.36. | UDP-alpha-D-glucose + beta-D-glucopyranose <-> H+ + UDP + alpha,alpha-trehalose | cytosol | - | G_PHVUL.010G151400 [PHVUL.010G151400] | -
RXN-9613-CPD-12575/ALPHA-GLUCOSE//TREHALOSE/UDP/PROTON.46. | UDP-alpha-D-glucose + alpha-D-glucopyranose <-> H+ + UDP + alpha,alpha-trehalose | cytosol | - | G_PHVUL.010G151400 [PHVUL.010G151400] | -
3.2.1.48-RXN-SUCROSE/WATER//BETA-D-FRUCTOSE/GLC.35. | H2O + sucrose -> beta-D-fructofuranose + beta-D-glucopyranose | cytosol | - | G_PHVUL.007G091300 [PHVUL.007G091300] or G_PHVUL.007G203100 [PHVUL.007G203100] or G_PHVUL.001G224200 [PHVUL.001G224200] or G_PHVUL.002G266600 [PHVUL.002G266600] | -
GLUCOKIN-RXN-GLC/ATP//ALPHA-GLC-6-P/ADP/PROTON.34. | ATP + beta-D-glucopyranose -> H+ + ADP + alpha-D-glucose 6-phosphate | cytosol | - | G_PHVUL.003G231300 [PHVUL.003G231300] or G_PHVUL.011G023700 [PHVUL.011G023700] or G_PHVUL.001G007000 [PHVUL.001G007000] or G_PHVUL.002G034000 [PHVUL.002G034000] | -
RXN-16998-ALPHA-GLUCOSE-16-BISPHOSPHATE/Phosphoglucomutase//ALPHA-GLC-6-P/Phosphorylated-phosphoglucomutase.98. | alpha-glucose 1,6-bisphosphate + a phosphoglucomutase <-> alpha-D-glucose 6-phosphate + a phosphorylated phosphoglucomutase | cytosol | - | G_PHVUL.007G064900 [PHVUL.007G064900] or G_PHVUL.007G094900 [PHVUL.007G094900] or G_PHVUL.002G318400 [PHVUL.002G318400] or G_PHVUL.002G096000 [PHVUL.002G096000] | -
PHOSPHOGLUCMUT-RXN-GLC-1-P//ALPHA-GLC-6-P.23. | alpha-D-glucopyranose 1-phosphate <-> alpha-D-glucose 6-phosphate | cytosol | - | G_PHVUL.002G096000 [PHVUL.002G096000] or G_PHVUL.002G318400 [PHVUL.002G318400] or G_PHVUL.007G094900 [PHVUL.007G094900] or G_PHVUL.007G064900 [PHVUL.007G064900] | -
MYO-INOSITOL-1-PHOSPHATE-SYNTHASE-RXN-ALPHA-GLC-6-P//1-L-MYO-INOSITOL-1-P.36. | alpha-D-glucose 6-phosphate -> 1D-myo-inositol 3-monophosphate | cytosol | - | G_PHVUL.001G251000 [PHVUL.001G251000] or G_PHVUL.002G261700 [PHVUL.002G261700] | -
TREHALOSE6PSYN-RXN-CPD-12575/ALPHA-GLC-6-P//TREHALOSE-6P/UDP/PROTON.49. | UDP-alpha-D-glucose + alpha-D-glucose 6-phosphate <-> H+ + UDP + alpha,alpha-trehalose 6-phosphate | cytosol | - | G_PHVUL.003G016300 [PHVUL.003G016300] or G_PHVUL.003G150400 [PHVUL.003G150400] or G_PHVUL.003G053000 [PHVUL.003G053000] or G_PHVUL.003G198800 [PHVUL.003G198800] or G_PHVUL.009G180300 [PHVUL.009G180300] or G_PHVUL.005G076500 [PHVUL.005G076500] or G_PHVUL.011G170300 [PHVUL.011G170300] or G_PHVUL.011G127700 [PHVUL.011G127700] or G_PHVUL.007G031800 [PHVUL.007G031800] or G_PHVUL.002G072400 [PHVUL.002G072400] or G_PHVUL.002G243600 [PHVUL.002G243600] or G_PHVUL.002G102300 [PHVUL.002G102300] | -
TREHALOSE6PSYN-RXN-CPD-12575/GLC-6-P//TREHALOSE-6P/UDP/PROTON.43. | UDP-alpha-D-glucose + beta-D-glucose 6-phosphate <-> H+ + UDP + alpha,alpha-trehalose 6-phosphate | cytosol | - | G_PHVUL.003G016300 [PHVUL.003G016300] or G_PHVUL.003G150400 [PHVUL.003G150400] or G_PHVUL.003G053000 [PHVUL.003G053000] or G_PHVUL.003G198800 [PHVUL.003G198800] or G_PHVUL.009G180300 [PHVUL.009G180300] or G_PHVUL.005G076500 [PHVUL.005G076500] or G_PHVUL.011G170300 [PHVUL.011G170300] or G_PHVUL.011G127700 [PHVUL.011G127700] or G_PHVUL.007G031800 [PHVUL.007G031800] or G_PHVUL.002G072400 [PHVUL.002G072400] or G_PHVUL.002G243600 [PHVUL.002G243600] or G_PHVUL.002G102300 [PHVUL.002G102300] | -
RXN66-526-ALPHA-GLC-6-P/WATER//GLC/Pi.28. | H2O + alpha-D-glucose 6-phosphate -> phosphate + beta-D-glucopyranose | cytosol | - | G_PHVUL.002G004200 [PHVUL.002G004200] or G_PHVUL.002G004300 [PHVUL.002G004300] or G_PHVUL.001G078300 [PHVUL.001G078300] or G_PHVUL.009G221900 [PHVUL.009G221900] or G_PHVUL.009G169900 [PHVUL.009G169900] or G_PHVUL.003G126200 [PHVUL.003G126200] | -
1.1.99.28-RXN-CPD-15382/GLC//GLC-D-LACTONE/SORBITOL.38. | beta-D-glucopyranose + keto-D-fructose <-> D-glucono-1,5-lactone + D-sorbitol | cytosol | - | G_PHVUL.005G150400 [PHVUL.005G150400] | -
1.1.99.28-RXN-CPD-15382/ALPHA-GLUCOSE//GLC-D-LACTONE/SORBITOL.48. | alpha-D-glucopyranose + keto-D-fructose <-> D-glucono-1,5-lactone + D-sorbitol | cytosol | - | G_PHVUL.005G150400 [PHVUL.005G150400] | -
AMYLOMALT-RXN-MALTOTETRAOSE/GLC//MALTOTRIOSE/CPD-15717.41. | beta-D-glucopyranose + maltotetraose <-> beta-maltose + maltotriose | cytosol | - | G_PHVUL.009G139500 [PHVUL.009G139500] or G_PHVUL.001G117700 [PHVUL.001G117700] | -
AMYLOMALT-RXN-MALTOTETRAOSE/Glucopyranose//MALTOTRIOSE/CPD-15717.51. | D-glucopyranose + maltotetraose <-> beta-maltose + maltotriose | cytosol | - | G_PHVUL.009G139500 [PHVUL.009G139500] or G_PHVUL.001G117700 [PHVUL.001G117700] | -
AMYLOMALT-RXN-MALTOTETRAOSE/ALPHA-GLUCOSE//MALTOTRIOSE/CPD-15717.51. | alpha-D-glucopyranose + maltotetraose <-> beta-maltose + maltotriose | cytosol | - | G_PHVUL.009G139500 [PHVUL.009G139500] or G_PHVUL.001G117700 [PHVUL.001G117700] | -
AMYLOMALT-RXN-MALTOTETRAOSE/GLC//MALTOTRIOSE/MALTOSE.39. | beta-D-glucopyranose + maltotetraose <-> maltotriose + maltose | cytosol | - | G_PHVUL.009G139500 [PHVUL.009G139500] or G_PHVUL.001G117700 [PHVUL.001G117700] | -
AMYLOMALT-RXN-MALTOTETRAOSE/ALPHA-GLUCOSE//MALTOTRIOSE/MALTOSE.49. | alpha-D-glucopyranose + maltotetraose <-> maltotriose + maltose | cytosol | - | G_PHVUL.009G139500 [PHVUL.009G139500] or G_PHVUL.001G117700 [PHVUL.001G117700] | -
GLUCOKIN-RXN-GLC/ATP//D-glucopyranose-6-phosphate/ADP/PROTON.48. | ATP + beta-D-glucopyranose -> H+ + ADP + D-glucopyranose 6-phosphate | cytosol | - | G_PHVUL.003G231300 [PHVUL.003G231300] or G_PHVUL.011G023700 [PHVUL.011G023700] or G_PHVUL.001G007000 [PHVUL.001G007000] or G_PHVUL.002G034000 [PHVUL.002G034000] | -
RXN66-526-D-glucopyranose-6-phosphate/WATER//ALPHA-GLUCOSE/Pi.52. | H2O + D-glucopyranose 6-phosphate -> phosphate + alpha-D-glucopyranose | cytosol | - | G_PHVUL.002G004200 [PHVUL.002G004200] or G_PHVUL.002G004300 [PHVUL.002G004300] or G_PHVUL.001G078300 [PHVUL.001G078300] or G_PHVUL.009G221900 [PHVUL.009G221900] or G_PHVUL.009G169900 [PHVUL.009G169900] or G_PHVUL.003G126200 [PHVUL.003G126200] | -
GLUCOKIN-RXN-ALPHA-GLUCOSE/ATP//D-glucopyranose-6-phosphate/ADP/PROTON.58. | ATP + alpha-D-glucopyranose -> H+ + ADP + D-glucopyranose 6-phosphate | cytosol | - | G_PHVUL.003G231300 [PHVUL.003G231300] or G_PHVUL.011G023700 [PHVUL.011G023700] or G_PHVUL.001G007000 [PHVUL.001G007000] or G_PHVUL.002G034000 [PHVUL.002G034000] | -
RXN66-526-D-glucopyranose-6-phosphate/WATER//GLC/Pi.42. | H2O + D-glucopyranose 6-phosphate -> phosphate + beta-D-glucopyranose | cytosol | - | G_PHVUL.002G004200 [PHVUL.002G004200] or G_PHVUL.002G004300 [PHVUL.002G004300] or G_PHVUL.001G078300 [PHVUL.001G078300] or G_PHVUL.009G221900 [PHVUL.009G221900] or G_PHVUL.009G169900 [PHVUL.009G169900] or G_PHVUL.003G126200 [PHVUL.003G126200] | -
GLUCOKIN-RXN-GLC/ATP//GLC-6-P/ADP/PROTON.28. | ATP + beta-D-glucopyranose -> H+ + ADP + beta-D-glucose 6-phosphate | cytosol | - | G_PHVUL.003G231300 [PHVUL.003G231300] or G_PHVUL.011G023700 [PHVUL.011G023700] or G_PHVUL.001G007000 [PHVUL.001G007000] or G_PHVUL.002G034000 [PHVUL.002G034000] | -
RXN66-526-GLC-6-P/WATER//GLC/Pi.22. | H2O + beta-D-glucose 6-phosphate -> phosphate + beta-D-glucopyranose | cytosol | - | G_PHVUL.002G004200 [PHVUL.002G004200] or G_PHVUL.002G004300 [PHVUL.002G004300] or G_PHVUL.001G078300 [PHVUL.001G078300] or G_PHVUL.009G221900 [PHVUL.009G221900] or G_PHVUL.009G169900 [PHVUL.009G169900] or G_PHVUL.003G126200 [PHVUL.003G126200] | -
RXN-13470-CPD-14461/WATER//CPD-8097/GLC.30. | H2O + esculin <-> beta-D-glucopyranose + esculetin | cytosol | - | - | -
PGLUCISOM-RXN-GLC-6-P//FRUCTOSE-6P.21. | beta-D-glucose 6-phosphate <-> beta-D-fructofuranose 6-phosphate | cytosol | - | G_PHVUL.009G057500 [PHVUL.009G057500] or G_PHVUL.009G143550 [PHVUL.009G143550] or G_PHVUL.008G180200 [PHVUL.008G180200] or G_PHVUL.004G023500 [PHVUL.004G023500] | -
MANNPISOM-RXN-MANNOSE-6P//FRUCTOSE-6P.24. | alpha-D-mannopyranose 6-phosphate <-> beta-D-fructofuranose 6-phosphate | cytosol | - | G_PHVUL.008G006200 [PHVUL.008G006200] | -
SORB6PDEHYDROG-RXN-D-SORBITOL-6-P/NAD//FRUCTOSE-6P/NADH/PROTON.44. | NAD+ + D-sorbitol 6-phosphate <-> H+ + NADH + beta-D-fructofuranose 6-phosphate | cytosol | - | G_PHVUL.004G122700 [PHVUL.004G122700] | -
2.7.1.90-RXN | diphosphate + beta-D-fructofuranose 6-phosphate -> H+ + phosphate + beta-D-fructose 1,6-bisphosphate | cytosol | 2.7.1.90 | G_PHVUL.003G009600 [PHVUL.003G009600] or G_PHVUL.003G082000 [PHVUL.003G082000] or G_PHVUL.008G128600 [PHVUL.008G128600] or G_PHVUL.004G111200 [PHVUL.004G111200] or G_PHVUL.006G145300 [PHVUL.006G145300] | -
PGLUCISOM-RXN-ALPHA-GLC-6-P//FRUCTOSE-6P.27. | alpha-D-glucose 6-phosphate <-> beta-D-fructofuranose 6-phosphate | cytosol | - | G_PHVUL.009G057500 [PHVUL.009G057500] or G_PHVUL.009G143550 [PHVUL.009G143550] or G_PHVUL.008G180200 [PHVUL.008G180200] or G_PHVUL.004G023500 [PHVUL.004G023500] | -
MANNPISOM-RXN-CPD-15711//FRUCTOSE-6P.23. | beta-D-mannopyranose 6-phosphate <-> beta-D-fructofuranose 6-phosphate | cytosol | - | G_PHVUL.008G006200 [PHVUL.008G006200] | -
MYO-INOSITOL-1-PHOSPHATE-SYNTHASE-RXN-GLC-6-P//1-L-MYO-INOSITOL-1-P.30. | beta-D-glucose 6-phosphate -> 1D-myo-inositol 3-monophosphate | cytosol | - | G_PHVUL.001G251000 [PHVUL.001G251000] or G_PHVUL.002G261700 [PHVUL.002G261700] | -
GLU6PDEHYDROG-RXN-GLC-6-P/NADP//D-6-P-GLUCONO-DELTA-LACTONE/NADPH/PROTON.55. | NADP+ + beta-D-glucose 6-phosphate -> H+ + NADPH + 6-phospho D-glucono-1,5-lactone | cytosol | - | G_PHVUL.010G143200 [PHVUL.010G143200] or G_PHVUL.008G016900 [PHVUL.008G016900] or G_PHVUL.008G148700 [PHVUL.008G148700] or G_PHVUL.004G057000 [PHVUL.004G057000] or G_PHVUL.001G223300 [PHVUL.001G223300] | -
RXN66-526-GLC-6-P/WATER//Glucopyranose/Pi.32. | H2O + beta-D-glucose 6-phosphate -> phosphate + D-glucopyranose | cytosol | - | G_PHVUL.002G004200 [PHVUL.002G004200] or G_PHVUL.002G004300 [PHVUL.002G004300] or G_PHVUL.001G078300 [PHVUL.001G078300] or G_PHVUL.009G221900 [PHVUL.009G221900] or G_PHVUL.009G169900 [PHVUL.009G169900] or G_PHVUL.003G126200 [PHVUL.003G126200] | -
GLUCOKIN-RXN-Glucopyranose/ATP//ALPHA-GLC-6-P/ADP/PROTON.44. | ATP + D-glucopyranose -> H+ + ADP + alpha-D-glucose 6-phosphate | cytosol | - | G_PHVUL.003G231300 [PHVUL.003G231300] or G_PHVUL.011G023700 [PHVUL.011G023700] or G_PHVUL.001G007000 [PHVUL.001G007000] or G_PHVUL.002G034000 [PHVUL.002G034000] | -
RXN66-526-ALPHA-GLC-6-P/WATER//Glucopyranose/Pi.38. | H2O + alpha-D-glucose 6-phosphate -> phosphate + D-glucopyranose | cytosol | - | G_PHVUL.002G004200 [PHVUL.002G004200] or G_PHVUL.002G004300 [PHVUL.002G004300] or G_PHVUL.001G078300 [PHVUL.001G078300] or G_PHVUL.009G221900 [PHVUL.009G221900] or G_PHVUL.009G169900 [PHVUL.009G169900] or G_PHVUL.003G126200 [PHVUL.003G126200] | -
GLUCOKIN-RXN-Glucopyranose/ATP//GLC-6-P/ADP/PROTON.38. | ATP + D-glucopyranose -> H+ + ADP + beta-D-glucose 6-phosphate | cytosol | - | G_PHVUL.003G231300 [PHVUL.003G231300] or G_PHVUL.011G023700 [PHVUL.011G023700] or G_PHVUL.001G007000 [PHVUL.001G007000] or G_PHVUL.002G034000 [PHVUL.002G034000] | -
RXN-16998-ALPHA-GLUCOSE-16-BISPHOSPHATE/Phosphoglucomutase//GLC-6-P/Phosphorylated-phosphoglucomutase.92. | alpha-glucose 1,6-bisphosphate + a phosphoglucomutase <-> beta-D-glucose 6-phosphate + a phosphorylated phosphoglucomutase | cytosol | - | G_PHVUL.007G064900 [PHVUL.007G064900] or G_PHVUL.007G094900 [PHVUL.007G094900] or G_PHVUL.002G318400 [PHVUL.002G318400] or G_PHVUL.002G096000 [PHVUL.002G096000] | -
PHOSPHOGLUCMUT-RXN-GLC-1-P//GLC-6-P.17. | alpha-D-glucopyranose 1-phosphate <-> beta-D-glucose 6-phosphate | cytosol | - | G_PHVUL.002G096000 [PHVUL.002G096000] or G_PHVUL.002G318400 [PHVUL.002G318400] or G_PHVUL.007G094900 [PHVUL.007G094900] or G_PHVUL.007G064900 [PHVUL.007G064900] | -
RXN-16998 | alpha-glucose 1,6-bisphosphate + a phosphoglucomutase <-> D-glucopyranose 6-phosphate + a phosphorylated phosphoglucomutase | cytosol | - | G_PHVUL.007G064900 [PHVUL.007G064900] or G_PHVUL.007G094900 [PHVUL.007G094900] or G_PHVUL.002G318400 [PHVUL.002G318400] or G_PHVUL.002G096000 [PHVUL.002G096000] | -
RXN-16997 | alpha-D-glucopyranose 1-phosphate + a phosphorylated phosphoglucomutase <-> alpha-glucose 1,6-bisphosphate + a phosphoglucomutase | cytosol | - | G_PHVUL.007G064900 [PHVUL.007G064900] or G_PHVUL.007G094900 [PHVUL.007G094900] or G_PHVUL.002G318400 [PHVUL.002G318400] or G_PHVUL.002G096000 [PHVUL.002G096000] | -
GLU6PDEHYDROG-RXN-ALPHA-GLC-6-P/NADP//D-6-P-GLUCONO-DELTA-LACTONE/NADPH/PROTON.61. | alpha-D-glucose 6-phosphate + NADP+ -> H+ + NADPH + 6-phospho D-glucono-1,5-lactone | cytosol | - | G_PHVUL.010G143200 [PHVUL.010G143200] or G_PHVUL.008G016900 [PHVUL.008G016900] or G_PHVUL.008G148700 [PHVUL.008G148700] or G_PHVUL.004G057000 [PHVUL.004G057000] or G_PHVUL.001G223300 [PHVUL.001G223300] | -
3.2.1.48-RXN-SUCROSE/WATER//BETA-D-FRUCTOSE/ALPHA-GLUCOSE.45. | H2O + sucrose -> beta-D-fructofuranose + alpha-D-glucopyranose | cytosol | - | G_PHVUL.007G091300 [PHVUL.007G091300] or G_PHVUL.007G203100 [PHVUL.007G203100] or G_PHVUL.001G224200 [PHVUL.001G224200] or G_PHVUL.002G266600 [PHVUL.002G266600] | -
RXN-4705-CPD-4563/WATER//BIOCHANIN-A/GLC/PROTON.39. | H2O + biochanin A-7-O-glucoside -> H+ + beta-D-glucopyranose + biochanin-A | cytosol | - | - | -
GLUCOSE-1-PHOSPHAT-RXN-GLC-1-P/WATER//GLC/Pi.22. | H2O + alpha-D-glucopyranose 1-phosphate -> phosphate + beta-D-glucopyranose | cytosol | - | G_PHVUL.002G004200 [PHVUL.002G004200] or G_PHVUL.002G004300 [PHVUL.002G004300] or G_PHVUL.001G078300 [PHVUL.001G078300] or G_PHVUL.009G221900 [PHVUL.009G221900] or G_PHVUL.009G169900 [PHVUL.009G169900] or G_PHVUL.003G126200 [PHVUL.003G126200] | -
15-OXOPROSTAGLANDIN-13-REDUCTASE-RXN-ALPHA-HYDROXY-915-DIOXOPROSTANOATE/NAD//HYDROXY-915-DIOXOPROSTA-13-ENOATE/NADH/PROTON.86. | NAD+ + (5Z)-(15S)-11-alpha-hydroxy-9,15-dioxoprostanoate <-> H+ + NADH + 15-dehydro-prostaglandin E2 | cytosol | - | G_PHVUL.003G295600 [PHVUL.003G295600] | -
15-OXOPROSTAGLANDIN-13-REDUCTASE-RXN-ALPHA-HYDROXY-915-DIOXOPROSTANOATE/NADP//HYDROXY-915-DIOXOPROSTA-13-ENOATE/NADPH/PROTON.88. | NADP+ + (5Z)-(15S)-11-alpha-hydroxy-9,15-dioxoprostanoate <-> H+ + NADPH + 15-dehydro-prostaglandin E2 | cytosol | - | G_PHVUL.003G295600 [PHVUL.003G295600] | -
RXN-11811 | H+ + ammonia <-> ammonium | cytosol | - | - | -
RXN-17900 | ammonium + phosphoribulosylformimino-AICAR-phosphate -> H+ + H2O + 5-amino-1-(5-phospho-D-ribosyl)imidazole-4-carboxamide + D-erythro-imidazole-glycerol-phosphate | cytosol | - | G_PHVUL.006G046400 [PHVUL.006G046400] | -
RXN-10454 | (-)-jasmonoyl-L-isoleucine -> (+)-7-epi-jasmonoyl-L-isoleucine | cytosol | - | - | -
RXN-18484 | H2O + (+)-7-epi-jasmonoyl-L-isoleucine -> L-isoleucine + (+)-7-epi-jasmonate | cytosol | 3.5.1.127 | G_PHVUL.005G161700 [PHVUL.005G161700] or G_PHVUL.009G127200 [PHVUL.009G127200] or G_PHVUL.003G055600 [PHVUL.003G055600] or G_PHVUL.010G142600 [PHVUL.010G142600] or G_PHVUL.010G142700 [PHVUL.010G142700] | -
_1.14.13.117-RXN | 2 NADPH + 2 oxygen + L-isoleucine -> H2O + 2 NADP+ + CO2 + (1E,2S)-2-methylbutanal oxime | cytosol | - | - | -
RXN-10430 | ATP + (indol-3-yl)acetate + L-isoleucine -> H+ + AMP + diphosphate + IAA-Ile | cytosol | - | - | -
RXN00001 | H2O + IAA-Ile -> (indol-3-yl)acetate + L-isoleucine | cytosol | - | - | -
RXN-2962-S-HYDROXYMETHYLGLUTATHIONE/NADP//CPD-548/NADPH/PROTON.54. | NADP+ + S-(hydroxymethyl)glutathione -> H+ + NADPH + S-formylglutathione | cytosol | - | G_PHVUL.007G154200 [PHVUL.007G154200] or G_PHVUL.001G167100 [PHVUL.001G167100] | -
NUCLEOTIDE-PYROPHOSPHATASE-RXN-CTP/WATER//CMP/PPI/PROTON.26. | H2O + CTP <-> H+ + diphosphate + CMP | cytosol | - | G_PHVUL.003G210800 [PHVUL.003G210800] or G_PHVUL.011G014800 [PHVUL.011G014800] or G_PHVUL.004G176900 [PHVUL.004G176900] or G_PHVUL.007G236950 [PHVUL.007G236950] or G_PHVUL.002G303900 [PHVUL.002G303900] | -
ENOYL-ACP-REDUCT-NADPH-RXN-Stearoyl-ACPs/NADP//NADPH/Octadec-2-enoyl-ACPs/PROTON.54. | H+ + a (2E)-octadec-2-enoyl-[acp] + NADPH -> NADP+ + a stearoyl-[acp] | cytosol | - | G_PHVUL.L001386 [PHVUL.L001386] | -
ESTRADIOL-17-BETA-DEHYDROGENASE-RXN-CPD-352/NADP//ESTRONE/NADPH/PROTON.35. | NADP+ + 17beta-estradiol <-> H+ + NADPH + estrone | cytosol | - | G_PHVUL.002G285200 [PHVUL.002G285200] or G_PHVUL.002G285000 [PHVUL.002G285000] or G_PHVUL.002G285100 [PHVUL.002G285100] | -
ESTRADIOL-17-BETA-DEHYDROGENASE-RXN-CPD-352/NAD//ESTRONE/NADH/PROTON.33. | NAD+ + 17beta-estradiol <-> H+ + NADH + estrone | cytosol | - | G_PHVUL.002G285200 [PHVUL.002G285200] or G_PHVUL.002G285000 [PHVUL.002G285000] or G_PHVUL.002G285100 [PHVUL.002G285100] | -
NUCLEOTIDE-PYROPHOSPHATASE-RXN-UTP/WATER//UMP/PPI/PROTON.26. | H2O + UTP <-> H+ + diphosphate + UMP | cytosol | - | G_PHVUL.003G210800 [PHVUL.003G210800] or G_PHVUL.011G014800 [PHVUL.011G014800] or G_PHVUL.004G176900 [PHVUL.004G176900] or G_PHVUL.007G236950 [PHVUL.007G236950] or G_PHVUL.002G303900 [PHVUL.002G303900] | -
5-NUCLEOTID-RXN-UMP/WATER//URIDINE/Pi.22. | H2O + UMP -> phosphate + uridine | cytosol | - | G_PHVUL.010G137700 [PHVUL.010G137700] or G_PHVUL.003G059600 [PHVUL.003G059600] or G_PHVUL.003G152500 [PHVUL.003G152500] or G_PHVUL.003G122300 [PHVUL.003G122300] or G_PHVUL.009G220400 [PHVUL.009G220400] or G_PHVUL.009G231200 [PHVUL.009G231200] or G_PHVUL.009G058000 [PHVUL.009G058000] or G_PHVUL.005G157500 [PHVUL.005G157500] or G_PHVUL.008G089100 [PHVUL.008G089100] or G_PHVUL.007G056000 [PHVUL.007G056000] or G_PHVUL.007G137100 [PHVUL.007G137100] or G_PHVUL.002G045800 [PHVUL.002G045800] | -
RXNQT-4150 | H2O + UMP -> phosphate + uridine | cytosol | 3.1.3.5 | G_PHVUL.002G045800 [PHVUL.002G045800] or G_PHVUL.007G137100 [PHVUL.007G137100] or G_PHVUL.007G056000 [PHVUL.007G056000] or G_PHVUL.008G089100 [PHVUL.008G089100] or G_PHVUL.005G157500 [PHVUL.005G157500] or G_PHVUL.009G058000 [PHVUL.009G058000] or G_PHVUL.009G231200 [PHVUL.009G231200] or G_PHVUL.009G220400 [PHVUL.009G220400] or G_PHVUL.003G122300 [PHVUL.003G122300] or G_PHVUL.003G152500 [PHVUL.003G152500] or G_PHVUL.003G059600 [PHVUL.003G059600] or G_PHVUL.010G137700 [PHVUL.010G137700] | -